Methionine and cysteine metabolism in Staphylococcus aureus M0221
Subsystem of AGORA2 Staphylococcus aureus M0221, a genome-scale metabolic model of Staphylococcus aureus M0221, version 2.01. It holds 19 reactions and 21 genes.

reaction | equation | compartment | EC | gene rule | PMID
5MTHCYST: Methyltransferase | 5 Methyltetrahydropteroyltri L glutamate + S-Adenosyl-L-homocysteine + proton <-> S-Adenosyl-L-methionine + Tetrahydropteroyltri L glutamate | cytosol | 2.1.1.- | SY3_RS09840 | -
AHCYSNS_r: S-adenosylhomocysteine nucleosidase reversible | S-Adenosyl-L-homocysteine + Water <-> Adenine + S-Ribosyl-L-homocysteine | cytosol | 3.2.2.9 | SY3_RS16395 and SY3_RS16395 | -
RHCCE: S-ribosylhomocysteine cleavage enzyme | S-Ribosyl-L-homocysteine -> 4,5-dihydroxy-2,3-pentanedione + L-homocysteine | cytosol | 4.4.1.21 | SY3_RS05290 | -
CYSTS: Cystathionine Beta-Synthase | L-homocysteine + L-serine -> L-cystathionine + Water | cytosol | 4.2.1.22 | 1157016.3.1254_8.peg or 1157016.3.1310_5.peg | -
CYSTGL: Cystathionine G-Lyase | L-cystathionine + Water -> 2-Oxobutanoate + L-cysteine + Ammonium | cytosol | 4.4.1.1 | SY3_RS10340 | -
SHSL4r: O-succinylhomoserine lyase (elimination), reversible | Water + O-Succinyl-L-homoserine <-> 2-Oxobutanoate + proton + Ammonium + Succinate | cytosol | 4.2.99.9 | SY3_RS09855 | -
SHSL1r: O-succinylhomoserine lyase reversible | L-cysteine + O-Succinyl-L-homoserine <-> L-cystathionine + proton + Succinate | cytosol | 4.2.99.9 | SY3_RS09855 | -
CYSTL: cystathionine b-lyase | L-cystathionine + Water -> L-homocysteine + Ammonium + Pyruvate | cytosol | 4.4.1.8 | 1157016.3.1155_18.peg | -
METS: Methionine Synthase | 5-Methyltetrahydrofolate + L-homocysteine -> proton + L-methionine + 5,6,7,8-Tetrahydrofolate | cytosol | 2.1.1.13 | - | -
METAT: Methionine Adenosyltransferase | ATP + Water + L-methionine -> S-Adenosyl-L-methionine + hydrogenphosphate + Diphosphate | cytosol | 2.5.1.6 | SY3_RS17290 | -
METSOXR1r: L-methionine-S-oxide reductase, reversible | L-Methionine Sulfoxide + Reduced thioredoxin <-> Water + L-methionine + Oxidized thioredoxin | cytosol | 1.8.4.13, 1.8.4.14 | SY3_RS15240 or SY3_RS07925 | -
CYSS3r: cysteine synthase (Thiosulfate) | O-Acetyl-L-serine + Reduced thioredoxin + thiosulfate(2-) <-> Acetate + L-cysteine + proton + Sulfite + Oxidized thioredoxin | cytosol | 2.5.1.47 | SY3_RS10620 or SY3_RS08660 | -
CYSDS: Cysteine Desulfhydrase | L-cysteine + Water -> Hydrogen sulfide + Ammonium + Pyruvate | cytosol | 4.4.1.1 | SY3_RS10340 or SY3_RS09850 | -
CYSS: cysteine synthase | O-Acetyl-L-serine + Hydrogen sulfide -> Acetate + L-cysteine + proton | cytosol | 2.5.1.47 | 1157016.3.1254_8.peg or 1157016.3.1310_5.peg | -
METB1: O-Acetyl-L-homoserine succinate-lyase (adding cysteine) | O-Acetyl-L-homoserine + L-cysteine -> Acetate + L-cystathionine + proton | cytosol | 2.5.1.48 | 1157016.3.1156.peg | -
MTHPTGHM: 5 methyltetrahydropteroyltriglutamate homocysteine S methyltransferase | 5 Methyltetrahydropteroyltri L glutamate + L-homocysteine -> L-methionine + Tetrahydropteroyltri L glutamate | cytosol | 2.1.1.14 | 1157016.3.1153_18.peg | -
HSERTA: homoserine O-trans-acetylase | Acetyl-CoA + L-homoserine <-> O-Acetyl-L-homoserine + Coenzyme A | cytosol | 2.3.1.31 | 1157016.3.825.peg | -
SERATi: Serine acetyltransferase (EC 2.3.1.30) | Acetyl-CoA + L-serine -> O-Acetyl-L-serine + Coenzyme A | cytosol | 2.3.1.30 | 1157016.3.1328_1.peg or 1157016.3.2205_3.peg | -
r0060: L-Serine Ammonia-Lyase Ec:4.3.1.17 | L-serine -> Ammonium + Pyruvate | cytosol | 4.3.1.17 | SY3_RS07290 and SY3_RS07285 | -